SRR9205756.asm1 (Gibbons-Lab/2021_microbiome_course_data): Glutamate metabolism
Organism: an organism or community that the file does not name
8 reactions and 16 genes.
The model file names no subsystems; reactions are grouped by the subsystem or pathway that their identifiers have in BiGG, VMH, KEGG or MetaCyc, so a group may be only a fragment of its pathway.

1. Glutaminase (GLUNpp), EC 1.4.1.13, 1.4.7.1, 3.5.1.2, 3.5.1.38, 4.3.3.6, 6.3.4.2, 6.3.5.2, 6.3.5.4, 6.3.5.5
   L-Glutamine + H2O → L-Glutamate + Ammonium  (periplasm)
   Genes: k141_3_410 or k141_82_80

2. Glutamine synthetase (GLNS), EC 6.3.1.2
   ATP + L-Glutamate + Ammonium → ADP + L-Glutamine + H+ + Phosphate  (cytosol)
   Genes: k141_91_159

3. Glutaminase (GLUN), EC 1.4.1.13, 1.4.7.1, 3.5.1.2, 3.5.1.38, 4.3.3.6, 6.3.4.2, 6.3.5.2, 6.3.5.4, 6.3.5.5
   L-Glutamine + H2O → L-Glutamate + Ammonium  (cytosol)
   Genes: k141_10_78 or k141_10_89 or k141_39_3 or k141_3_410 or k141_82_113 or k141_82_114 or k141_82_87 or k141_91_175

4. Glutamate Decarboxylase (GLUDC), EC 4.1.1.15
   L-Glutamate + H+ → 4-Aminobutanoate + CO2  (cytosol)
   Genes: k141_39_2 or k141_90_57

5. Glutamate dehydrogenase  NAD (GLUDxi), EC 1.4.1.2, 1.4.1.3, 1.4.1.4
   L-Glutamate + H2O + NAD+ ⇌ 2-Oxoglutarate + H+ + NADH + Ammonium  (cytosol)
   Genes: k141_33_55

6. Glutamate dehydrogenase (NADP) (GLUDy), EC 1.4.1.13, 1.4.1.3, 1.4.1.4
   L-Glutamate + H2O + NADP+ ⇌ 2-Oxoglutarate + H+ + NADPH + Ammonium  (cytosol)
   Genes: k141_33_55 or (k141_10_78 and k141_82_110)

7. Glutamate synthase  NADH2 (GLUSx), EC 1.4.1.14
   2-Oxoglutarate + L-Glutamine + H+ + NADH → 2 L-Glutamate + NAD+  (cytosol)
   Genes: k141_10_78 or k141_16_155 or k141_82_110 or (k141_82_109 and k141_82_110)

8. Glutamate synthase (NADPH) (GLUSy), EC 1.4.1.13
   2-Oxoglutarate + L-Glutamine + H+ + NADPH → 2 L-Glutamate + NADP+  (cytosol)
   Genes: k141_10_78 or k141_16_155 or k141_82_110 or (k141_10_78 and k141_82_110) or (k141_82_109 and k141_82_110)

Genes: k141_91_159, k141_39_2, k141_90_57, k141_33_55, k141_10_78, k141_82_110, k141_10_89, k141_39_3, k141_3_410, k141_82_113, k141_82_114, k141_82_87, k141_91_175, k141_82_80, k141_16_155, k141_82_109